Pathway: Valine, leucine and isoleucine biosynthesis - Buchnera aphidicola LL01 (Acyrthosiphon pisum)
KEGG pathway bua00290
Organism: Buchnera aphidicola LL01 (Acyrthosiphon pisum) (Prokaryotes > Bacteria > Enterobacteria > Buchnera)
Projected from a reference pathway through KEGG orthologs, so not all of it need apply to this organism.
Class: Metabolism > Amino acid metabolism

Valine/isoleucine biosynthesis, pyruvate => valine / 2-oxobutanoate => isoleucine (module M00019, partly present):
(1) Pyruvate => (S)-2-Acetolactate. (S)-2-Acetolactate + CO2 <=> 2 Pyruvate (R00226, EC 2.2.1.6). Catalysed by acetolactate synthase I/II/III large subunit: CWO_01175; acetolactate synthase I/III small subunit: CWO_01170.
(2) (S)-2-Acetolactate <=> 3-Hydroxy-3-methyl-2-oxobutanoic acid (R05071, EC 1.1.1.86). Catalysed by ketol-acid reductoisomerase: CWO_03130.
(3) 3-Hydroxy-3-methyl-2-oxobutanoic acid <=> (R)-2,3-Dihydroxy-3-methylbutanoate. (R)-2,3-Dihydroxy-3-methylbutanoate + NADP+ <=> 3-Hydroxy-3-methyl-2-oxobutanoic acid + NADPH + H+ (R04440, EC 1.1.1.86). Catalysed by ketol-acid reductoisomerase: CWO_03130.
Alternative to steps 2-3: (S)-2-Acetolactate => (R)-2,3-Dihydroxy-3-methylbutanoate. (R)-2,3-Dihydroxy-3-methylbutanoate + NADP+ <=> (S)-2-Acetolactate + NADPH + H+ (R04439, EC 1.1.1.86). Catalysed by ketol-acid reductoisomerase: CWO_03130.
(4) (R)-2,3-Dihydroxy-3-methylbutanoate => 3-Methyl-2-oxobutanoic acid. (R)-2,3-Dihydroxy-3-methylbutanoate <=> 3-Methyl-2-oxobutanoic acid + H2O (R04441, EC 4.2.1.9). Catalysed by dihydroxy-acid dehydratase: CWO_03135.
(5) 3-Methyl-2-oxobutanoic acid => L-Valine. Reaction R01214. No gene is listed for this step.
(6) New starting compound: 2-Oxobutanoate => (S)-2-Aceto-2-hydroxybutanoate. Pyruvate + 2-Oxobutanoate <=> (S)-2-Aceto-2-hydroxybutanoate + CO2 (R08648, EC 2.2.1.6). Catalysed by acetolactate synthase I/II/III large subunit: CWO_01175; acetolactate synthase I/III small subunit: CWO_01170.
(7) (S)-2-Aceto-2-hydroxybutanoate <=> (R)-3-Hydroxy-3-methyl-2-oxopentanoate (R05069, EC 1.1.1.86). Catalysed by ketol-acid reductoisomerase: CWO_03130.
(8) (R)-3-Hydroxy-3-methyl-2-oxopentanoate <=> (R)-2,3-Dihydroxy-3-methylpentanoate. (R)-2,3-Dihydroxy-3-methylpentanoate + NADP+ <=> (R)-3-Hydroxy-3-methyl-2-oxopentanoate + NADPH + H+ (R05068, EC 1.1.1.86). Catalysed by ketol-acid reductoisomerase: CWO_03130.
(9) (R)-2,3-Dihydroxy-3-methylpentanoate => (S)-3-Methyl-2-oxopentanoic acid. (R)-2,3-Dihydroxy-3-methylpentanoate <=> (S)-3-Methyl-2-oxopentanoic acid + H2O (R05070, EC 4.2.1.9). Catalysed by dihydroxy-acid dehydratase: CWO_03135.
(10) (S)-3-Methyl-2-oxopentanoic acid => L-Isoleucine. Reaction R02199. No gene is listed for this step.
